Fatty Acid Degradation in Bacteroidales bacterium Phil12
Subsystem of 1958820.0 (lanl/friendlyNets), a genome-scale metabolic model of Bacteroidales bacterium Phil12. It holds 10 reactions and 3 genes.
The model file names no subsystems; reactions are grouped by the subsystem or pathway that their identifiers have in BiGG, VMH, KEGG or MetaCyc, so a group may be only a fragment of its pathway.

1. Octanoyl-CoA:oxygen 2-oxidoreductase, EC 1.3.3.6, 1.3.99.-, 1.3.99.13
   FAD + Octanoyl-CoA + H+ <-> FADH2 + (2E)-Octenoyl-CoA  (cytosol)
   Genes: MDA3822596.1 or MDA3822151.1

2. (S)-3-Hydroxybutanoyl-CoA:NAD+ oxidoreductase, EC 1.1.1.211, 1.1.1.35
   (S)-3-Hydroxybutyryl-CoA + NAD <-> Acetoacetyl-CoA + NADH + H+  (cytosol)
   Genes: MDA3822263.1

3. Lauroyl-CoA:(acceptor) 2,3-oxidoreductase, EC 1.3.3.6, 1.3.99.-, 1.3.99.13
   Lauroyl-CoA + FAD + H+ <-> (2E)-Dodecenoyl-CoA + FADH2  (cytosol)
   Genes: MDA3822596.1 or MDA3822151.1

4. Decanoyl-CoA:(acceptor) 2,3-oxidoreductase, EC 1.3.3.6, 1.3.99.-, 1.3.99.13
   Decanoyl-CoA + FAD + H+ <-> (2E)-Decenoyl-CoA + FADH2  (cytosol)
   Genes: MDA3822596.1 or MDA3822151.1

5. Glutaryl-CoA:(acceptor) 2,3-oxidoreductase (decarboxylating), EC 1.3.99.7
   Glutaryl-CoA + FAD + H+ -> CO2 + Crotonyl-CoA + FADH2  (cytosol)
   Genes: MDA3822151.1

6. Butanoyl-CoA:oxygen 2-oxidoreductase, EC 1.3.3.6, 1.3.8.1, 1.3.99.-
   Crotonyl-CoA + FADH2 -> FAD + H+ + Butyryl-CoA  (cytosol)
   Genes: MDA3822596.1 or MDA3822151.1

7. Tetradecanoyl-CoA:(acceptor) 2,3-oxidoreductase, EC 1.3.3.6, 1.3.99.-, 1.3.99.13
   FAD + H+ + Myristoyl-CoA <-> (2E)-Tetradecenoyl-CoA + FADH2  (cytosol)
   Genes: MDA3822151.1

8. Palmitoyl-CoA:oxygen 2-oxidoreductase, EC 1.3.3.6, 1.3.8.9, 1.3.99.-
   FAD + H+ + Palmitoyl-CoA <-> (2E)-Hexadecenoyl-CoA + FADH2  (cytosol)
   Genes: MDA3822596.1 or MDA3822151.1

9. Hexanoyl-CoA:(acceptor) 2,3-oxidoreductase, EC 1.3.3.6, 1.3.8.1, 1.3.99.-
   FAD + H+ + Hexanoyl-CoA <-> (2E)-Hexenoyl-CoA + FADH2  (cytosol)
   Genes: MDA3822596.1 or MDA3822151.1

10. Acetyl-CoA:acetyl-CoA C-acetyltransferase, EC 2.3.1.9
   2 Acetyl-CoA -> CoA + Acetoacetyl-CoA  (cytosol)

Genes: MDA3822596.1, MDA3822151.1, MDA3822263.1